SRR9206279.asm1 (Gibbons-Lab/2021_microbiome_course_data): Starch and sucrose metabolism
Organism: an organism or community that the file does not name
4 reactions and 6 genes.
The model file names no subsystems; reactions are grouped by the subsystem or pathway that their identifiers have in BiGG, VMH, KEGG or MetaCyc, so a group may be only a fragment of its pathway.

1. Beta-glucosidase (BGLA), EC 3.2.1.21, 3.2.1.74
   Cellobiose + H2O <-> 2 D-Glucose  (cytosol)
   Genes: k141_27_93 or k141_42_547

2. Beta-glucoside kinase (BGLK)
   ATP + Cellobiose + H2O -> ADP + D-Glucose 6-phosphate + D-Glucose + H+  (cytosol)
   Genes: k141_42_287

3. Alpha glucosidase (MALT), EC 3.2.1.20
   H2O + Maltose -> 2 D-Glucose  (cytosol)
   Genes: k141_17_285 or k141_33_1

4. Maltose phosphorylase (MPL), EC 2.4.1.8
   Maltose + Phosphate -> Beta D Glucose 1 phosphate + D-Glucose  (cytosol)
   Genes: k141_33_16

Genes: k141_27_93, k141_42_547, k141_42_287, k141_17_285, k141_33_1, k141_33_16